Organism: Bos taurus
Category: Metabolic

Reactions:
1. NADH + Dihydroxyacetone phosphate + Hydrogen Ion => NAD + Glycerol 3-phosphate; catalyst: Glycerol-3-phosphate dehydrogenase [NAD(+)], cytoplasmic (GPD1)
2. Isodocosanoyl-CoA + Glycerol 3-phosphate => Coenzyme A + LPA(i-22:0/0:0); catalyst: Dihydroxyacetone phosphate acyltransferase (GNPAT)
3. Transport: LPA(i-22:0/0:0) [Mitochondrial Outer Membrane] => LPA(i-22:0/0:0) [Endoplasmic Reticulum Membrane]
4. Stearoyl-CoA + LPA(i-22:0/0:0) => Coenzyme A + PA(i-22:0/18:0); catalyst: 1-acyl-sn-glycerol-3-phosphate acyltransferase alpha (AGPAT1)
5. Water + PA(i-22:0/18:0) => DG(i-22:0/18:0/0:0) + Phosphate; catalyst: Lipin 1 (LPIN1)
6. Isohexadecanoyl-CoA + DG(i-22:0/18:0/0:0) => Coenzyme A + TG(i-22:0/18:0/i-16:0); catalyst: Diacylglycerol O-acyltransferase 1 (DGAT1)

Linked pathways:
Glycolysis via Dihydroxyacetone phosphate

Proteins:
Glycerol-3-phosphate dehydrogenase [NAD(+)], cytoplasmic (GPD1, Q5EA88); Dihydroxyacetone phosphate acyltransferase (GNPAT, A4IF87); Lipin 1 (LPIN1, E1BPE8); Diacylglycerol O-acyltransferase 1 (DGAT1, Q8MK44); 1-acyl-sn-glycerol-3-phosphate acyltransferase alpha (AGPAT1, Q95JH2)

Metabolites:
Coenzyme A; DG(i-22:0/18:0/0:0); Dihydroxyacetone phosphate; Glycerol 3-phosphate; Hydrogen Ion; Isodocosanoyl-CoA; Isohexadecanoyl-CoA; LPA(i-22:0/0:0); NAD; NADH; PA(i-22:0/18:0); Phosphate; Stearoyl-CoA; TG(i-22:0/18:0/i-16:0); Water

Description:
A triglyceride (TG, triacylglycerol, TAG, or triacylglyceride) is an ester derived from glycerol and three fatty acids. Triglycerides are the main constituents of body fat in humans and other animals, as well as vegetable fat. They are also present in the blood to enable the bidirectional transference of adipose fat and blood glucose from the liver, and are a major component of human skin oils (Wikipedia). De novo biosynthesis of triglycerides is also known as the phosphatidic acid pathway, and it is mainly associated with the liver and adipose tissue. All membrane-localized enzymes are coloured dark green in the image. First, dihydroxyacetone phosphate (or glycerone phosphate) from glycolysis is used by the cytosolic enzyme glycerol-3-phosphate dehydrogenase [NAD(+)] to synthesize sn-glycerol 3-phosphate. Second, the mitochondrial outer membrane enzyme glycerol-3-phosphate acyltransferase esterifies an acyl-group to the sn-1 position of sn-glycerol 3-phosphate to form 1-acyl-sn-glycerol 3-phosphate (lysophosphatidic acid or LPA). The next three steps are localized to the endoplasmic reticulum membrane. The enzyme 1-acyl-sn-glycerol-3-phosphate acyltransferase converts LPA into phosphatidic acid (1,2-diacyl-sn-glycerol 3-phosphate) by esterifying an acyl-group to the sn-2 position of the glycerol backbone. Next, magnesium-dependent phosphatidate phosphatase catalyzes the conversion of phosphatidic acid into diacylglycerol. Last, the enzyme diacylglycerol O-acyltransferase synthesizes triacylglycerol from diacylglycerol and a fatty acyl-CoA.

Pathway: De Novo Triacylglycerol Biosynthesis TG(i-22:0/18:0/i-16:0) (SMP0111587, PW112630)